# Pinene, camphor and geraniol degradation - Caulobacter sp. FWC26
KEGG pathway cauf00907
Organism: Caulobacter sp. FWC26 (Prokaryotes > Bacteria > Alphaproteobacteria > Caulobacter)
Genes are placed on KEGG's reference pathway by orthology. The organism may not use every step.
Only part of this genome's gene assignments is listed here.
Class: Metabolism > Metabolism of terpenoids and polyketides

Reactions:
3-Hydroxy-3-(4-methylpent-3-en-1-yl)glutaryl-CoA => 7-Methyl-3-oxo-6-octenoyl-CoA. 3-Hydroxy-3-(4-methylpent-3-en-1-yl)glutaryl-CoA <=> 7-Methyl-3-oxo-6-octenoyl-CoA + Acetate (R08090, EC 4.1.3.4). Catalysed by hydroxymethylglutaryl-CoA lyase: CSW63_04365.
7-Methyl-3-oxo-6-octenoyl-CoA => 5-Methylhex-4-enoyl-CoA. 7-Methyl-3-oxo-6-octenoyl-CoA + CoA <=> 5-Methylhex-4-enoyl-CoA + Acetyl-CoA (R08091, EC 2.3.1.16). Catalysed by acetyl-CoA acyltransferase: CSW63_00700, CSW63_02770, CSW63_19215.
(2E)-5-Methylhexa-2,4-dienoyl-CoA => 3-Hydroxy-5-methylhex-4-enoyl-CoA. (2E)-5-Methylhexa-2,4-dienoyl-CoA + H2O <=> 3-Hydroxy-5-methylhex-4-enoyl-CoA (R08093, EC 4.2.1.17). Catalysed by 3-hydroxyacyl-CoA dehydrogenase / enoyl-CoA hydratase / 3-hydroxybutyryl-CoA epimerase: CSW63_02205.
3-Hydroxy-5-methylhex-4-enoyl-CoA => 5-Methyl-3-oxo-4-hexenoyl-CoA. 3-Hydroxy-5-methylhex-4-enoyl-CoA + NAD+ <=> 5-Methyl-3-oxo-4-hexenoyl-CoA + NADH + H+ (R08094, EC 1.1.1.35). Catalysed by 3-hydroxyacyl-CoA dehydrogenase / enoyl-CoA hydratase / 3-hydroxybutyryl-CoA epimerase: CSW63_02205.
5-Methyl-3-oxo-4-hexenoyl-CoA => 3-Methylcrotonyl-CoA. 5-Methyl-3-oxo-4-hexenoyl-CoA + CoA <=> 3-Methylcrotonyl-CoA + Acetyl-CoA (R08095, EC 2.3.1.16). Catalysed by acetyl-CoA acyltransferase: CSW63_00700, CSW63_02770, CSW63_19215.
cis-2-Methyl-5-isopropylhexa-2,5-dienoyl-CoA => 3-Hydroxy-2,6-dimethyl-5-methylene-heptanoyl-CoA. cis-2-Methyl-5-isopropylhexa-2,5-dienoyl-CoA + H2O <=> 3-Hydroxy-2,6-dimethyl-5-methylene-heptanoyl-CoA (R06411, EC 4.2.1.17). Catalysed by 3-hydroxyacyl-CoA dehydrogenase / enoyl-CoA hydratase / 3-hydroxybutyryl-CoA epimerase: CSW63_02205.
trans-2-Methyl-5-isopropylhexa-2,5-dienoyl-CoA => 3-Hydroxy-2,6-dimethyl-5-methylene-heptanoyl-CoA. trans-2-Methyl-5-isopropylhexa-2,5-dienoyl-CoA + H2O <=> 3-Hydroxy-2,6-dimethyl-5-methylene-heptanoyl-CoA (R06412, EC 4.2.1.17). Catalysed by 3-hydroxyacyl-CoA dehydrogenase / enoyl-CoA hydratase / 3-hydroxybutyryl-CoA epimerase: CSW63_02205.
Links (R)-(+)-Citronellal and Citronellate. (R)-(+)-Citronellal + NAD+ + H2O <=> Citronellate + NADH + H+ (R08087, EC 1.2.1.-). Catalysed by citronellol/citronellal dehydrogenase: CSW63_20575.
Links (S)-(-)-Citronellal and Citronellate. (S)-(-)-Citronellal + NAD+ + H2O <=> Citronellate + NADH + H+ (R08096, EC 1.2.1.-). Catalysed by citronellol/citronellal dehydrogenase: CSW63_20575.
Links beta-Citronellol and (R)-(+)-Citronellal. beta-Citronellol + NAD+ <=> (R)-(+)-Citronellal + NADH + H+ (R10125, EC 1.1.1.-). Catalysed by citronellol/citronellal dehydrogenase: CSW63_20575.
Links (-)-Citronellol and (S)-(-)-Citronellal. (-)-Citronellol + NAD+ <=> (S)-(-)-Citronellal + NADH + H+ (R10126, EC 1.1.1.-). Catalysed by citronellol/citronellal dehydrogenase: CSW63_20575.
